Transport in an organism or community that the file does not name
Subsystem of EcuniculiGBM1 (maureencarey/paradigm), a genome-scale metabolic model of an organism or community that the file does not name. It holds 111 reactions and 19 genes.
The model file names no subsystems; reactions are grouped by the subsystem or pathway that their identifiers have in BiGG, VMH, KEGG or MetaCyc, so a group may be only a fragment of its pathway.

1. L-carnitine transport via ABC system (CRNabc)
   ATP [cytosol] + L-Carnitine [extracellular space] + H2O [cytosol] -> ADP [cytosol] + L-Carnitine [cytosol] + H+ [cytosol] + Phosphate [cytosol]
   Genes: ECU11_1340-t26_1-p1

2. D-xylose transport via ABC system (XYLabc)
   ATP [cytosol] + H2O [cytosol] + D-Xylose [extracellular space] -> ADP [cytosol] + H+ [cytosol] + Phosphate [cytosol] + D-Xylose [cytosol]
   Genes: ECU11_1580-t26_1-p1

3. D-methionine transport via ABC system (METDabc)
   ATP [cytosol] + H2O [cytosol] + D-Methionine [extracellular space] -> ADP [cytosol] + H+ [cytosol] + D-Methionine [cytosol] + Phosphate [cytosol]
   Genes: ECU03_0390-t26_1-p1

4. Crotonobetaine transport in via ABC system (CTBTabc)
   ATP [cytosol] + Crotonobetaine [extracellular space] + H2O [cytosol] -> ADP [cytosol] + Crotonobetaine [cytosol] + H+ [cytosol] + Phosphate [cytosol]
   Genes: ECU11_1340-t26_1-p1

5. Proline betaine transport in via ABC system (PROLBabc), EC 3.6.3.32
   ATP [cytosol] + H2O [cytosol] + Proline betaine [extracellular space] -> ADP [cytosol] + H+ [cytosol] + Phosphate [cytosol] + Proline betaine [cytosol]
   Genes: ECU11_1340-t26_1-p1

6. D galactose transport in via proton symport (GALt2)
   D-Galactose [extracellular space] + H+ [extracellular space] -> D-Galactose [cytosol] + H+ [cytosol]
   Genes: ECU04_0210-t26_1-p1

7. Phosphate transport via ABC system (PIabc), EC 3.6.3.27
   ATP [cytosol] + H2O [cytosol] + Phosphate [extracellular space] -> ADP [cytosol] + H+ [cytosol] + 2 Phosphate [cytosol]
   Genes: ECU08_0110-t26_1-p1

8. Spermidine transport via ABC system (SPMDabc), EC 3.6.3.31
   ATP [cytosol] + H2O [cytosol] + Spermidine [extracellular space] -> ADP [cytosol] + H+ [cytosol] + Phosphate [cytosol] + Spermidine [cytosol]
   Genes: ECU11_1340-t26_1-p1

9. Iron (III) transport via ABC system (FE3abc), EC 3.6.3.30
   ATP [cytosol] + Iron (Fe3+) [extracellular space] + H2O [cytosol] -> ADP [cytosol] + Iron (Fe3+) [cytosol] + H+ [cytosol] + Phosphate [cytosol]
   Genes: ECU01_0200-t26_1-p1 or ECU11_1580-t26_1-p1

10. Putrescine transport via ABC system (PTRCabc), EC 3.6.3.31
   ATP [cytosol] + H2O [cytosol] + Putrescine [extracellular space] -> ADP [cytosol] + H+ [cytosol] + Phosphate [cytosol] + Putrescine [cytosol]
   Genes: ECU11_1340-t26_1-p1

11. Na+/K+ Exchanging ATPase (NaKt_1), EC 3.6.3.9
   ATP [cytosol] + H2O [cytosol] + Potassium [extracellular space] + Sodium [cytosol] -> ADP [cytosol] + H+ [cytosol] + Potassium [cytosol] + Sodium [extracellular space] + Phosphate [cytosol]
   Genes: ECU02_0330-t26_1-p1

12. Arsenobetaine transport in via ABC system (ARSENBabc)
   ARSENOBETAINE C5H11AsO2 [extracellular space] + ATP [cytosol] + H2O [cytosol] -> ADP [cytosol] + ARSENOBETAINE C5H11AsO2 [cytosol] + H+ [cytosol] + Phosphate [cytosol]
   Genes: ECU11_1340-t26_1-p1

13. Calcium efflux  via ABC system (CA2abc1), EC 3.6.3.8
   ATP [cytosol] + Calcium [cytosol] + H2O [cytosol] -> ADP [cytosol] + Calcium [extracellular space] + H+ [cytosol] + Phosphate [cytosol]
   Genes: ECU02_0330-t26_1-p1

14. Cobalamin uptake in via ABC transport (CBL2abc)
   ATP [cytosol] + Cob II alamin C62H88CoN13O14P [extracellular space] + H2O [cytosol] -> ADP [cytosol] + Cob II alamin C62H88CoN13O14P [cytosol] + H+ [cytosol] + Phosphate [cytosol]
   Genes: ECU08_0110-t26_1-p1

15. Ferrichrome transport via ABC system (FERRICHabc)
   ATP [cytosol] + Ferrichrome C24H38FeN9O11 [extracellular space] + H2O [cytosol] -> ADP [cytosol] + Ferrichrome C24H38FeN9O11 [cytosol] + H+ [cytosol] + Phosphate [cytosol]
   Genes: ECU08_0110-t26_1-p1 or ECU10_1520-t26_1-p1

16. Gamma butyrobetaine transport in via ABC system (GBBTNabc)
   ATP [cytosol] + Gamma-butyrobetaine [extracellular space] + H2O [cytosol] -> ADP [cytosol] + Gamma-butyrobetaine [cytosol] + H+ [cytosol] + Phosphate [cytosol]
   Genes: ECU11_1340-t26_1-p1

17. Choline transport via ABC system (CHLabc)
   ATP [cytosol] + Choline [extracellular space] + H2O [cytosol] -> ADP [cytosol] + Choline [cytosol] + H+ [cytosol] + Phosphate [cytosol]
   Genes: ECU11_1340-t26_1-p1

18. L-proline transport via ABC system (PROabc)
   ATP [cytosol] + H2O [cytosol] + L-Proline [extracellular space] -> ADP [cytosol] + H+ [cytosol] + Phosphate [cytosol] + L-Proline [cytosol]
   Genes: ECU11_1340-t26_1-p1

19. Zinc transport via ABC system (ZNabc), EC 3.6.3.5
   ATP [cytosol] + H2O [cytosol] + Zinc [extracellular space] -> ADP [cytosol] + H+ [cytosol] + Phosphate [cytosol] + Zinc [cytosol]
   Genes: ECU05_1190-t26_1-p1 or ECU11_1580-t26_1-p1

20. Iron  III  dicitrate transport via ABC system (FEDCabc)
   ATP [cytosol] + 2 Citrate [extracellular space] + Iron (Fe3+) [extracellular space] + H2O [cytosol] -> ADP [cytosol] + 2 Citrate [cytosol] + Iron (Fe3+) [cytosol] + H+ [cytosol] + Phosphate [cytosol]
   Genes: ECU11_1580-t26_1-p1

21. Ecotine transport in via ABC system (ECTOINEabc)
   ATP [cytosol] + Ectoine [extracellular space] + H2O [cytosol] -> ADP [cytosol] + Ectoine [cytosol] + H+ [cytosol] + Phosphate [cytosol]
   Genes: ECU11_1340-t26_1-p1

22. Iron (II) transport via ABC system (FE2abc)
   ATP [cytosol] + Fe2+ [extracellular space] + H2O [cytosol] -> ADP [cytosol] + Fe2+ [cytosol] + H+ [cytosol] + Phosphate [cytosol]
   Genes: ECU01_0200-t26_1-p1 or ECU05_0410i-t26_1-p1

23. Glycine betaine transport via ABC system (GLYBabc)
   ATP [cytosol] + Glycine betaine [extracellular space] + H2O [cytosol] -> ADP [cytosol] + Glycine betaine [cytosol] + H+ [cytosol] + Phosphate [cytosol]
   Genes: ECU11_1340-t26_1-p1

24. L-methionine transport via ABC system (METabc)
   ATP [cytosol] + H2O [cytosol] + L-Methionine [extracellular space] -> ADP [cytosol] + H+ [cytosol] + L-Methionine [cytosol] + Phosphate [cytosol]
   Genes: ECU03_0390-t26_1-p1

25. Nickel transport via ABC system (NIabc), EC 3.6.3.24
   ATP [cytosol] + H2O [cytosol] + Nickel [extracellular space] -> ADP [cytosol] + H+ [cytosol] + Nickel [cytosol] + Phosphate [cytosol]
   Genes: ECU03_0390-t26_1-p1

26. H+-exporting ATPase (ATPS1), EC 3.6.3.6
   ATP [cytosol] + H2O [cytosol] + H+ [cytosol] -> ADP [cytosol] + 2 H+ [extracellular space] + Phosphate [cytosol]
   Genes: ECU10_1040-t26_1-p1

27. Choline sulfate transport in via ABC system (CHOLSabc_1)
   ATP [cytosol] + Choline sulfate [extracellular space] + H2O [cytosol] -> ADP [cytosol] + Choline sulfate [cytosol] + H+ [cytosol] + Phosphate [cytosol]
   Genes: ECU11_1340-t26_1-p1

28. Magnesium transport via ABC system (MG2abc), EC 3.6.3.2
   ATP [cytosol] + H2O [cytosol] + Magnesium [extracellular space] -> ADP [cytosol] + H+ [cytosol] + Magnesium [cytosol] + Phosphate [cytosol]

29. ATP synthase three protons for one ATP (ATPS3r)
   ADP [cytosol] + 3 H+ [extracellular space] + Phosphate [cytosol] -> ATP [cytosol] + H2O [cytosol] + 2 H+ [cytosol]

30. L-cysteine transport via ABC system (CYSabc), EC 3.6.3.21
   ATP [cytosol] + L-Cysteine [extracellular space] + H2O [cytosol] -> ADP [cytosol] + L-Cysteine [cytosol] + H+ [cytosol] + Phosphate [cytosol]

31. D-xylose transport in via proton symport (XYLt2)
   H+ [extracellular space] + D-Xylose [extracellular space] -> H+ [cytosol] + D-Xylose [cytosol]

32. Cobalt transport via ABC system (COabc)
   ATP [cytosol] + Co2+ [extracellular space] + H2O [cytosol] -> ADP [cytosol] + Co2+ [cytosol] + H+ [cytosol] + Phosphate [cytosol]

33. Pyrophosphate energized proton pump (PPA_1), EC 3.6.1.1
   H2O [cytosol] + Diphosphate [cytosol] -> H+ [extracellular space] + 2 Phosphate [cytosol]

34. L aspartate reversible transport via proton symport (ASPt2r)
   L-Aspartate [extracellular space] + H+ [extracellular space] -> L-Aspartate [cytosol] + H+ [cytosol]

35. Manganese transport in via proton symport (MNt2)
   H+ [extracellular space] + Manganese [extracellular space] -> H+ [cytosol] + Manganese [cytosol]

36. Molybdate transport via ABC system (MOBDabc), EC 3.6.3.29
   ATP [cytosol] + H2O [cytosol] + Molybdate [extracellular space] -> ADP [cytosol] + H+ [cytosol] + Molybdate [cytosol] + Phosphate [cytosol]

37. Thiosulfate transport via ABC system (TSULabc), EC 3.6.3.25
   ATP [cytosol] + H2O [cytosol] + Thiosulfate [extracellular space] -> ADP [cytosol] + H+ [cytosol] + Phosphate [cytosol] + Thiosulfate [cytosol]

38. Heme transport via ABC system (HEMEti), EC 3.6.3.41
   ATP [cytosol] + H2O [cytosol] + Protoheme C34H30FeN4O4 [extracellular space] -> ADP [cytosol] + H+ [cytosol] + Protoheme C34H30FeN4O4 [cytosol] + Phosphate [cytosol]

39. L glutamate transport via proton symport  reversible (GLUt2r)
   L-Glutamate [extracellular space] + H+ [extracellular space] -> L-Glutamate [cytosol] + H+ [cytosol]

40. Methanesulfonate transport via ABC system (MSO3abc)
   ATP [cytosol] + H2O [cytosol] + Methanesulfonate [extracellular space] -> ADP [cytosol] + H+ [cytosol] + Methanesulfonate [cytosol] + Phosphate [cytosol]

41. L-histidine transport via ABC system (HISabc), EC 3.6.3.21
   ATP [cytosol] + H2O [cytosol] + L-Histidine [extracellular space] -> ADP [cytosol] + H+ [cytosol] + L-Histidine [cytosol] + Phosphate [cytosol]

42. Sulfate transport via ABC system (SULabc), EC 3.6.3.25
   ATP [cytosol] + H2O [cytosol] + Sulfate [extracellular space] -> ADP [cytosol] + H+ [cytosol] + Phosphate [cytosol] + Sulfate [cytosol]

43. Copper (Cu +1) ABC transporter (periplasm) (CU1abcppc)
   ATP [cytosol] + Cu+ [cytosol] + H2O [cytosol] -> ADP [cytosol] + Cu+ [extracellular space] + H+ [cytosol] + Phosphate [cytosol]
   Genes: ECU07_1500-t26_1-p1

44. Fatty-acid-CoA ligase (decanoate transport via vectoral Co-A coupling) (FACOAL100t2ppc)
   ATP [cytosol] + Coenzyme A [cytosol] + Decanoate (n-C10:0) [extracellular space] + H+ [extracellular space] -> AMP [cytosol] + Decanoyl-CoA (n-C10:0CoA) [cytosol] + H+ [cytosol] + Diphosphate [cytosol]
   Genes: ECU10_0890-t26_1-p1 or ECU10_0910-t26_1-p1

45. Fatty-acid-CoA ligase (hexadecenoate transport via vectoral Co-A coupling) (FACOAL161t2ppc)
   ATP [cytosol] + Coenzyme A [cytosol] + H+ [extracellular space] + Hexadecenoate (n-C16:1) [extracellular space] -> AMP [cytosol] + H+ [cytosol] + Hexadecenoyl-CoA (n-C16:1CoA) [cytosol] + Diphosphate [cytosol]
   Genes: ECU10_0890-t26_1-p1 or ECU10_0910-t26_1-p1

46. Fatty-acid-CoA ligase (octadecanoate transport via vectoral Co-A coupling) (FACOAL180t2ppc)
   ATP [cytosol] + Coenzyme A [cytosol] + H+ [extracellular space] + Octadecanoate (n-C18:0) [extracellular space] -> AMP [cytosol] + H+ [cytosol] + Diphosphate [cytosol] + Stearoyl-CoA (n-C18:0CoA) [cytosol]
   Genes: ECU10_0890-t26_1-p1 or ECU10_0910-t26_1-p1

47. D-allose transport via ABC system (periplasm) (ALLabcppc)
   D-Allose [extracellular space] + ATP [cytosol] + H2O [cytosol] -> ADP [cytosol] + D-Allose [cytosol] + H+ [cytosol] + Phosphate [cytosol]
   Genes: ECU11_1580-t26_1-p1

48. Isethionate transport via ABC system (periplasm) (ISETACabcppc)
   ATP [cytosol] + H2O [cytosol] + Isethionic acid [extracellular space] -> ADP [cytosol] + H+ [cytosol] + Isethionic acid [cytosol] + Phosphate [cytosol]
   Genes: ECU05_1190-t26_1-p1

49. Phosphatidate transport via ABC system (n-C14:0, periplasm) (PA140abcppc)
   ATP [cytosol] + H2O [cytosol] + 1,2-ditetradecanoyl-sn-glycerol 3-phosphate [cytosol] -> ADP [cytosol] + H+ [cytosol] + 1,2-ditetradecanoyl-sn-glycerol 3-phosphate [extracellular space] + Phosphate [cytosol]
   Genes: ECU10_1230-t26_1-p1 or ECU11_1200-t26_1-p1

50. Butanesulfonate transport via ABC system (periplasm) (BUTSO3abcppc)
   ATP [cytosol] + Butanesulfonate [extracellular space] + H2O [cytosol] -> ADP [cytosol] + Butanesulfonate [cytosol] + H+ [cytosol] + Phosphate [cytosol]
   Genes: ECU05_1190-t26_1-p1

51. Phosphatidate transport via ABC system (n-C16:0, periplasm) (PA160abcppc)
   ATP [cytosol] + H2O [cytosol] + 1,2-dihexadecanoyl-sn-glycerol 3-phosphate [cytosol] -> ADP [cytosol] + H+ [cytosol] + 1,2-dihexadecanoyl-sn-glycerol 3-phosphate [extracellular space] + Phosphate [cytosol]
   Genes: ECU10_1230-t26_1-p1 or ECU11_1200-t26_1-p1

52. Phosphatidylethanolamine transport via ABC system (n-C14:0, periplasm) (PE140abcppc)
   ATP [cytosol] + H2O [cytosol] + Phosphatidylethanolamine (ditetradecanoyl, n-C14:0) [cytosol] -> ADP [cytosol] + H+ [cytosol] + Phosphatidylethanolamine (ditetradecanoyl, n-C14:0) [extracellular space] + Phosphate [cytosol]
   Genes: ECU10_1230-t26_1-p1 or ECU11_1200-t26_1-p1

53. Phosphatidylglycerol transport via ABC system (n-C16:0, periplasm) (PG160abcppc)
   ATP [cytosol] + H2O [cytosol] + Phosphatidylglycerol (dihexadecanoyl, n-C16:0) [cytosol] -> ADP [cytosol] + H+ [cytosol] + Phosphatidylglycerol (dihexadecanoyl, n-C16:0) [extracellular space] + Phosphate [cytosol]
   Genes: ECU10_1230-t26_1-p1 or ECU11_1200-t26_1-p1

54. Chitobiose transport via PTS (CHITOBptsc)
   Chitobiose [extracellular space] + Phosphoenolpyruvate [cytosol] -> Chitobiose-6-phosphate [cytosol] + Pyruvate [cytosol]
   Genes: ECU01_0200-t26_1-p1 or ECU01_1410-t26_1-p1

55. Phosphatidylglycerophosphate transport via ABC system (n-C12:0, periplasm) (PGP120abcppc)
   ATP [cytosol] + H2O [cytosol] + Phosphatidylglycerophosphate (didodecanoyl, n-C12:0) [cytosol] -> ADP [cytosol] + H+ [cytosol] + Phosphatidylglycerophosphate (didodecanoyl, n-C12:0) [extracellular space] + Phosphate [cytosol]
   Genes: ECU03_0240-t26_1-p1 or ECU10_1230-t26_1-p1 or ECU11_1200-t26_1-p1

56. Phosphatidylglycerophosphate transport via ABC system (n-C14:1, periplasm) (PGP141abcppc)
   ATP [cytosol] + H2O [cytosol] + Phosphatidylglycerophosphate (ditetradec-7-enoyl, n-C14:1) [cytosol] -> ADP [cytosol] + H+ [cytosol] + Phosphatidylglycerophosphate (ditetradec-7-enoyl, n-C14:1) [extracellular space] + Phosphate [cytosol]
   Genes: ECU10_1230-t26_1-p1 or ECU11_1200-t26_1-p1

57. Core oligosaccharide lipid A diphosphate transport via ABC system (periplasm to extracellular) (COLIPAPabctexc)
   ATP [cytosol] + Core oligosaccharide lipid A diphosphate [extracellular space] + H2O [cytosol] -> ADP [cytosol] + Core oligosaccharide lipid A diphosphate [cytosol] + H+ [cytosol] + Phosphate [cytosol]
   Genes: ECU08_0110-t26_1-p1 or ECU10_1520-t26_1-p1

58. Phosphoethanolamine lipid A transport via ABC system (periplasm to extracellular) (ENLIPAabctexc)
   ATP [cytosol] + Phosphoethanolamine KDO(2)-lipid (A) [extracellular space] + H2O [cytosol] -> ADP [cytosol] + Phosphoethanolamine KDO(2)-lipid (A) [cytosol] + H+ [cytosol] + Phosphate [cytosol]
   Genes: ECU08_0110-t26_1-p1 or ECU10_1520-t26_1-p1

59. Fatty-acid-CoA ligase (tetradecanoate transport via vectoral Co-A coupling) (FACOAL140t2ppc)
   ATP [cytosol] + Coenzyme A [cytosol] + H+ [extracellular space] + Tetradecanoate (n-C14:0) [extracellular space] -> AMP [cytosol] + H+ [cytosol] + Diphosphate [cytosol] + Tetradecanoyl-CoA (n-C14:0CoA) [cytosol]
   Genes: ECU10_0890-t26_1-p1 or ECU10_0910-t26_1-p1

60. Fatty-acid-CoA ligase (tetradecenoate transport via vectoral Co-A coupling) (FACOAL141t2ppc)
   ATP [cytosol] + Coenzyme A [cytosol] + H+ [extracellular space] + Tetradecenoate (n-C14:1) [extracellular space] -> AMP [cytosol] + H+ [cytosol] + Diphosphate [cytosol] + Tetradecenoyl-CoA (n-C14:1CoA) [cytosol]
   Genes: ECU10_0890-t26_1-p1 or ECU10_0910-t26_1-p1

61. Fatty-acid-CoA ligase (hexadecanoate transport via vectoral Co-A coupling) (FACOAL160t2ppc)
   ATP [cytosol] + Coenzyme A [cytosol] + H+ [extracellular space] + Hexadecanoate (n-C16:0) [extracellular space] -> AMP [cytosol] + H+ [cytosol] + Palmitoyl-CoA (n-C16:0CoA) [cytosol] + Diphosphate [cytosol]
   Genes: ECU10_0890-t26_1-p1 or ECU10_0910-t26_1-p1

62. Fatty-acid-CoA ligase (octadecenoate transport via vectoral Co-A coupling) (FACOAL181t2ppc)
   ATP [cytosol] + Coenzyme A [cytosol] + H+ [extracellular space] + Octadecenoate (n-C18:1) [extracellular space] -> AMP [cytosol] + H+ [cytosol] + Octadecenoyl-CoA (n-C18:1CoA) [cytosol] + Diphosphate [cytosol]
   Genes: ECU10_0890-t26_1-p1 or ECU10_0910-t26_1-p1

63. Fatty-acid-CoA ligase (hexanoate transport via vectoral Co-A coupling) (FACOAL60t2ppc)
   ATP [cytosol] + Coenzyme A [cytosol] + H+ [extracellular space] + Hexanoate (n-C6:0) [extracellular space] -> AMP [cytosol] + H+ [cytosol] + Hexanoyl-CoA (n-C6:0CoA) [cytosol] + Diphosphate [cytosol]
   Genes: ECU10_0890-t26_1-p1 or ECU10_0910-t26_1-p1

64. Phosphatidylglycerol transport via ABC system (n-C14:1, periplasm) (PG141abcppc)
   ATP [cytosol] + H2O [cytosol] + Phosphatidylglycerol (ditetradec-7-enoyl, n-C14:1) [cytosol] -> ADP [cytosol] + H+ [cytosol] + Phosphatidylglycerol (ditetradec-7-enoyl, n-C14:1) [extracellular space] + Phosphate [cytosol]
   Genes: ECU10_1230-t26_1-p1 or ECU11_1200-t26_1-p1

65. Phosphatidylglycerol transport via ABC system (n-C18:0, periplasm) (PG180abcppc)
   ATP [cytosol] + H2O [cytosol] + Phosphatidylglycerol (dioctadecanoyl, n-C18:0) [cytosol] -> ADP [cytosol] + H+ [cytosol] + Phosphatidylglycerol (dioctadecanoyl, n-C18:0) [extracellular space] + Phosphate [cytosol]
   Genes: ECU10_1230-t26_1-p1 or ECU11_1200-t26_1-p1

66. Phosphatidylglycerophosphate transport via ABC system (n-C14:0, periplasm) (PGP140abcppc)
   ATP [cytosol] + H2O [cytosol] + Phosphatidylglycerophosphate (ditetradecanoyl, n-C14:0) [cytosol] -> ADP [cytosol] + H+ [cytosol] + Phosphatidylglycerophosphate (ditetradecanoyl, n-C14:0) [extracellular space] + Phosphate [cytosol]
   Genes: ECU10_1230-t26_1-p1 or ECU11_1200-t26_1-p1

67. Arabinose modified core oligosaccharide lipid A transport via ABC system (periplasm to extracellular) (ACOLIPAabctexc)
   4-Amino-4-deoxy-L-arabinose modified core oligosaccharide lipid A [extracellular space] + ATP [cytosol] + H2O [cytosol] -> 4-Amino-4-deoxy-L-arabinose modified core oligosaccharide lipid A [cytosol] + ADP [cytosol] + H+ [cytosol] + Phosphate [cytosol]
   Genes: ECU08_0110-t26_1-p1 or ECU10_1520-t26_1-p1

68. Enterobacterial common antigen (x4) core oligosaccharide lipid A transport via ABC system (periplasm to extracellular) (ECA4COLIPAabctexc)
   ATP [cytosol] + (enterobacterial common antigen)x4 core oligosaccharide lipid A [extracellular space] + H2O [cytosol] -> ADP [cytosol] + (enterobacterial common antigen)x4 core oligosaccharide lipid A [cytosol] + H+ [cytosol] + Phosphate [cytosol]
   Genes: ECU08_0110-t26_1-p1 or ECU10_1520-t26_1-p1

69. Chromate transport via ABC system (periplasm) (CRO4abcppc)
   ATP [cytosol] + Chromate [extracellular space] + H2O [cytosol] -> ADP [cytosol] + Chromate [cytosol] + H+ [cytosol] + Phosphate [cytosol]
   Genes: ECU10_1520-t26_1-p1

70. Ethanesulfonate transport via ABC system (periplasm) (ETHSO3abcppc)
   ATP [cytosol] + Ethanesulfonate [extracellular space] + H2O [cytosol] -> ADP [cytosol] + Ethanesulfonate [cytosol] + H+ [cytosol] + Phosphate [cytosol]
   Genes: ECU05_1190-t26_1-p1

71. Iron (III) transport via ABC system (GTP) (periplasm) (FE3Gabcppc)
   Iron (Fe3+) [extracellular space] + GTP [cytosol] + H2O [cytosol] -> Iron (Fe3+) [cytosol] + GDP [cytosol] + H+ [cytosol] + Phosphate [cytosol]
   Genes: ECU06_1190-t26_1-p1

72. Fatty-acid-CoA ligase (dodecanoate transport via vectoral Co-A coupling) (FACOAL120t2ppc)
   ATP [cytosol] + Coenzyme A [cytosol] + Dodecanoate (n-C12:0) [extracellular space] + H+ [extracellular space] -> AMP [cytosol] + Dodecanoyl-CoA (n-C12:0CoA) [cytosol] + H+ [cytosol] + Diphosphate [cytosol]
   Genes: ECU10_0890-t26_1-p1 or ECU10_0910-t26_1-p1

73. Phosphatidate transport via ABC system (n-C14:1, periplasm) (PA141abcppc)
   ATP [cytosol] + H2O [cytosol] + 1,2-ditetradec-7-enoyl-sn-glycerol 3-phosphate [cytosol] -> ADP [cytosol] + H+ [cytosol] + 1,2-ditetradec-7-enoyl-sn-glycerol 3-phosphate [extracellular space] + Phosphate [cytosol]
   Genes: ECU10_1230-t26_1-p1 or ECU11_1200-t26_1-p1

74. Fatty-acid-CoA ligase (octanoate transport via vectoral Co-A coupling) (FACOAL80t2ppc)
   ATP [cytosol] + Coenzyme A [cytosol] + H+ [extracellular space] + Octanoate (n-C8:0) [extracellular space] -> AMP [cytosol] + H+ [cytosol] + Octanoyl-CoA (n-C8:0CoA) [cytosol] + Diphosphate [cytosol]
   Genes: ECU10_0890-t26_1-p1 or ECU10_0910-t26_1-p1

75. Geobacter metallireucens modelified lipid A transport via ABC system (periplasm) (GM1LIPAabcppc)
   ATP [cytosol] + H2O [cytosol] + Heptosyl-glucosyl-heptosyl-heptosyl-kdo2-lipidA [cytosol] -> ADP [cytosol] + H+ [cytosol] + Heptosyl-glucosyl-heptosyl-heptosyl-kdo2-lipidA [extracellular space] + Phosphate [cytosol]
   Genes: ECU11_1200-t26_1-p1

76. Geobacter metallireucens modelified lipid A transport via ABC system (periplasm) (GM2LIPAabcppc)
   ATP [cytosol] + H2O [cytosol] + Heptosyl-glucosyl-heptosyl-heptosyl-kdo2-lipidA (glucosediamine) [cytosol] -> ADP [cytosol] + H+ [cytosol] + Heptosyl-glucosyl-heptosyl-heptosyl-kdo2-lipidA (glucosediamine) [extracellular space] + Phosphate [cytosol]
   Genes: ECU11_1200-t26_1-p1

77. Tungstate transport via ABC system (periplasm) (TUNGSabcppc)
   ATP [cytosol] + H2O [cytosol] + Tungstate [extracellular space] -> ADP [cytosol] + H+ [cytosol] + Phosphate [cytosol] + Tungstate [cytosol]
   Genes: ECU10_1520-t26_1-p1

78. Phosphatidylethanolamine transport via ABC system (n-C16:0, periplasm) (PE160abcppc)
   ATP [cytosol] + H2O [cytosol] + Phosphatidylethanolamine (dihexadecanoyl, n-C16:0) [cytosol] -> ADP [cytosol] + H+ [cytosol] + Phosphatidylethanolamine (dihexadecanoyl, n-C16:0) [extracellular space] + Phosphate [cytosol]
   Genes: ECU03_0240-t26_1-p1 or ECU10_1230-t26_1-p1 or ECU11_1200-t26_1-p1

79. Phosphatidylethanolamine transport via ABC system (n-C16:1, periplasm) (PE161abcppc)
   ATP [cytosol] + H2O [cytosol] + Phosphatidylethanolamine (dihexadec-9enoyl, n-C16:1) [cytosol] -> ADP [cytosol] + H+ [cytosol] + Phosphatidylethanolamine (dihexadec-9enoyl, n-C16:1) [extracellular space] + Phosphate [cytosol]
   Genes: ECU03_0240-t26_1-p1 or ECU10_1230-t26_1-p1 or ECU11_1200-t26_1-p1

80. O16 antigen (x4) core oligosaccharide lipid A transport via ABC system (periplasm to extracellular) (O16A4COLIPAabctexc)
   ATP [cytosol] + H2O [cytosol] + (O16 antigen)x4 core oligosaccharide lipid A [extracellular space] -> ADP [cytosol] + H+ [cytosol] + (O16 antigen)x4 core oligosaccharide lipid A [cytosol] + Phosphate [cytosol]
   Genes: ECU08_0110-t26_1-p1 or ECU10_1520-t26_1-p1

81. Phosphatidylglycerol transport via ABC system (n-C12:0, periplasm) (PG120abcppc)
   ATP [cytosol] + H2O [cytosol] + Phosphatidylglycerol (didodecanoyl, n-C12:0) [cytosol] -> ADP [cytosol] + H+ [cytosol] + Phosphatidylglycerol (didodecanoyl, n-C12:0) [extracellular space] + Phosphate [cytosol]
   Genes: ECU10_1230-t26_1-p1 or ECU11_1200-t26_1-p1

82. Phosphatidylglycerol transport via ABC system (n-C14:0, periplasm) (PG140abcppc)
   ATP [cytosol] + H2O [cytosol] + Phosphatidylglycerol (ditetradecanoyl, n-C14:0) [cytosol] -> ADP [cytosol] + H+ [cytosol] + Phosphatidylglycerol (ditetradecanoyl, n-C14:0) [extracellular space] + Phosphate [cytosol]
   Genes: ECU10_1230-t26_1-p1 or ECU11_1200-t26_1-p1

83. Phosphatidylglycerol transport via ABC system (n-C18:1, periplasm) (PG181abcppc)
   ATP [cytosol] + H2O [cytosol] + Phosphatidylglycerol (dioctadec-11-enoyl, n-C18:1) [cytosol] -> ADP [cytosol] + H+ [cytosol] + Phosphatidylglycerol (dioctadec-11-enoyl, n-C18:1) [extracellular space] + Phosphate [cytosol]
   Genes: ECU10_1230-t26_1-p1 or ECU11_1200-t26_1-p1

84. Sulfoacetate transport via ABC system (periplasm) (SULFACabcppc)
   ATP [cytosol] + H2O [cytosol] + Sulfoacetate [extracellular space] -> ADP [cytosol] + H+ [cytosol] + Phosphate [cytosol] + Sulfoacetate [cytosol]
   Genes: ECU05_1190-t26_1-p1

85. Phosphatidylglycerophosphate transport via ABC system (n-C16:1, periplasm) (PGP161abcppc)
   ATP [cytosol] + H2O [cytosol] + Phosphatidylglycerophosphate (dihexadec-9-enoyl, n-C16:1) [cytosol] -> ADP [cytosol] + H+ [cytosol] + Phosphatidylglycerophosphate (dihexadec-9-enoyl, n-C16:1) [extracellular space] + Phosphate [cytosol]
   Genes: ECU03_0240-t26_1-p1 or ECU10_1230-t26_1-p1 or ECU11_1200-t26_1-p1

86. Phosphatidylglycerophosphate transport via ABC system (n-C18:0, periplasm) (PGP180abcppc)
   ATP [cytosol] + H2O [cytosol] + Phosphatidylglycerophosphate (dioctadecanoyl, n-C18:0) [cytosol] -> ADP [cytosol] + H+ [cytosol] + Phosphatidylglycerophosphate (dioctadecanoyl, n-C18:0) [extracellular space] + Phosphate [cytosol]
   Genes: ECU03_0240-t26_1-p1 or ECU10_1230-t26_1-p1 or ECU11_1200-t26_1-p1

87. Phosphatidate transport via ABC system (n-C12:0, periplasm) (PA120abcppc)
   ATP [cytosol] + H2O [cytosol] + 1,2-didodecanoyl-sn-glycerol 3-phosphate [cytosol] -> ADP [cytosol] + H+ [cytosol] + 1,2-didodecanoyl-sn-glycerol 3-phosphate [extracellular space] + Phosphate [cytosol]
   Genes: ECU10_1230-t26_1-p1 or ECU11_1200-t26_1-p1

88. Phosphatidate transport via ABC system (n-C16:1, periplasm) (PA161abcppc)
   ATP [cytosol] + H2O [cytosol] + 1,2-dihexadec-9-enoyl-sn-glycerol 3-phosphate [cytosol] -> ADP [cytosol] + H+ [cytosol] + 1,2-dihexadec-9-enoyl-sn-glycerol 3-phosphate [extracellular space] + Phosphate [cytosol]
   Genes: ECU10_1230-t26_1-p1 or ECU11_1200-t26_1-p1

89. Phosphatidate transport via ABC system (n-C18:0, periplasm) (PA180abcppc)
   ATP [cytosol] + H2O [cytosol] + 1,2-dioctadecanoyl-sn-glycerol 3-phosphate [cytosol] -> ADP [cytosol] + H+ [cytosol] + 1,2-dioctadecanoyl-sn-glycerol 3-phosphate [extracellular space] + Phosphate [cytosol]
   Genes: ECU10_1230-t26_1-p1 or ECU11_1200-t26_1-p1

90. Phosphatidate transport via ABC system (n-C18:1, periplasm) (PA181abcppc)
   ATP [cytosol] + H2O [cytosol] + 1,2-dioctadec-11-enoyl-sn-glycerol 3-phosphate [cytosol] -> ADP [cytosol] + H+ [cytosol] + 1,2-dioctadec-11-enoyl-sn-glycerol 3-phosphate [extracellular space] + Phosphate [cytosol]
   Genes: ECU10_1230-t26_1-p1 or ECU11_1200-t26_1-p1

91. Sulfite transport via ABC system (periplasm) (SO3abcppc)
   ATP [cytosol] + H2O [cytosol] + Sulfite [extracellular space] -> ADP [cytosol] + H+ [cytosol] + Phosphate [cytosol] + Sulfite [cytosol]
   Genes: ECU10_1520-t26_1-p1

92. Phosphatidylethanolamine transport via ABC system (n-C14:1, periplasm) (PE141abcppc)
   ATP [cytosol] + H2O [cytosol] + Phosphatidylethanolamine (ditetradec-7-enoyl, n-C14:1) [cytosol] -> ADP [cytosol] + H+ [cytosol] + Phosphatidylethanolamine (ditetradec-7-enoyl, n-C14:1) [extracellular space] + Phosphate [cytosol]
   Genes: ECU10_1230-t26_1-p1 or ECU11_1200-t26_1-p1

93. Phosphatidylglycerol transport via ABC system (n-C16:1, periplasm) (PG161abcppc)
   ATP [cytosol] + H2O [cytosol] + Phosphatidylglycerol (dihexadec-9-enoyl, n-C16:1) [cytosol] -> ADP [cytosol] + H+ [cytosol] + Phosphatidylglycerol (dihexadec-9-enoyl, n-C16:1) [extracellular space] + Phosphate [cytosol]
   Genes: ECU10_1230-t26_1-p1 or ECU11_1200-t26_1-p1

94. Phosphatidylethanolamine transport via ABC system (n-C12:0, periplasm) (PE120abcppc)
   ATP [cytosol] + H2O [cytosol] + Phosphatidylethanolamine (didodecanoyl, n-C12:0) [cytosol] -> ADP [cytosol] + H+ [cytosol] + Phosphatidylethanolamine (didodecanoyl, n-C12:0) [extracellular space] + Phosphate [cytosol]
   Genes: ECU03_0240-t26_1-p1 or ECU10_1230-t26_1-p1 or ECU11_1200-t26_1-p1

95. Phosphatidylglycerophosphate transport via ABC system (n-C16:0, periplasm) (PGP160abcppc)
   ATP [cytosol] + H2O [cytosol] + Phosphatidylglycerophosphate (dihexadecanoyl, n-C16:0) [cytosol] -> ADP [cytosol] + H+ [cytosol] + Phosphatidylglycerophosphate (dihexadecanoyl, n-C16:0) [extracellular space] + Phosphate [cytosol]
   Genes: ECU03_0240-t26_1-p1 or ECU10_1230-t26_1-p1 or ECU11_1200-t26_1-p1

96. Phosphatidylethanolamine transport via ABC system (n-C18:0, periplasm) (PE180abcppc)
   ATP [cytosol] + H2O [cytosol] + Phosphatidylethanolamine (dioctadecanoyl, n-C18:0) [cytosol] -> ADP [cytosol] + H+ [cytosol] + Phosphatidylethanolamine (dioctadecanoyl, n-C18:0) [extracellular space] + Phosphate [cytosol]
   Genes: ECU03_0240-t26_1-p1 or ECU10_1230-t26_1-p1 or ECU11_1200-t26_1-p1

97. Phosphatidylglycerophosphate transport via ABC system (n-C18:1, periplasm) (PGP181abcppc)
   ATP [cytosol] + H2O [cytosol] + Phosphatidylglycerophosphate (dioctadec-11-enoyl, n-C18:1) [cytosol] -> ADP [cytosol] + H+ [cytosol] + Phosphatidylglycerophosphate (dioctadec-11-enoyl, n-C18:1) [extracellular space] + Phosphate [cytosol]
   Genes: ECU03_0240-t26_1-p1 or ECU10_1230-t26_1-p1 or ECU11_1200-t26_1-p1

98. Phosphatidylethanolamine transport via ABC system (n-C18:1, periplasm) (PE181abcppc)
   ATP [cytosol] + H2O [cytosol] + Phosphatidylethanolamine (dioctadec-11-enoyl, n-C18:1) [cytosol] -> ADP [cytosol] + H+ [cytosol] + Phosphatidylethanolamine (dioctadec-11-enoyl, n-C18:1) [extracellular space] + Phosphate [cytosol]
   Genes: ECU03_0240-t26_1-p1 or ECU10_1230-t26_1-p1 or ECU11_1200-t26_1-p1

99. Protein_t
   protein [cytosol] -> protein [extracellular]

100. CD2abc2, EC 3.6.3.46
   ATP [cytosol] + Cadmium [extracellular space] + H2O [cytosol] -> ADP [cytosol] + Cadmium [cytosol] + H+ [cytosol] + Phosphate [cytosol]
   Genes: ECU07_1500-t26_1-p1

101. Cadmium transport out via ABC system (CD2abc1), EC 3.6.3.3, 3.6.3.46
   ATP [cytosol] + Cadmium [cytosol] + H2O [cytosol] -> ADP [cytosol] + Cadmium [extracellular space] + H+ [cytosol] + Phosphate [cytosol]
   Genes: ECU07_1500-t26_1-p1

102. D-ribose transport via ABC system (RIBabc), EC 3.6.3.17
   ATP [cytosol] + H2O [cytosol] + D-Ribose [extracellular space] -> ADP [cytosol] + H+ [cytosol] + Phosphate [cytosol] + D-Ribose [cytosol]

103. D ribose transport out via ABC system (RIBabc1)
   ATP [cytosol] + H2O [cytosol] + D-Ribose [cytosol] -> ADP [cytosol] + H+ [cytosol] + Phosphate [cytosol] + D-Ribose [extracellular space]

104. Lipid (cold) A transport via ABC system (periplasm) (LIPACabcppc)
   ATP [cytosol] + H2O [cytosol] + Cold adapted KDO(2)-lipid (A) [cytosol] -> ADP [cytosol] + H+ [cytosol] + Cold adapted KDO(2)-lipid (A) [extracellular space] + Phosphate [cytosol]
   Genes: ECU10_1230-t26_1-p1 or ECU11_1200-t26_1-p1

105. Cold lipid A transport via ABC system (periplasm to extracellular) (CLIPAabctexc)
   ATP [cytosol] + H2O [cytosol] + Cold adapted KDO(2)-lipid (A) [extracellular space] -> ADP [cytosol] + H+ [cytosol] + Cold adapted KDO(2)-lipid (A) [cytosol] + Phosphate [cytosol]
   Genes: ECU08_0110-t26_1-p1 or ECU10_1520-t26_1-p1

106. Lipid A transport via ABC system (periplasm) (LIPAabcppc)
   ATP [cytosol] + H2O [cytosol] + KDO(2)-lipid (A) [cytosol] -> ADP [cytosol] + H+ [cytosol] + KDO(2)-lipid (A) [extracellular space] + Phosphate [cytosol]
   Genes: ECU10_1230-t26_1-p1 or ECU11_1200-t26_1-p1

107. Lipid A transport via ABC system (periplasm to extracellular) (LIPAabctexc)
   ATP [cytosol] + H2O [cytosol] + KDO(2)-lipid (A) [extracellular space] -> ADP [cytosol] + H+ [cytosol] + KDO(2)-lipid (A) [cytosol] + Phosphate [cytosol]
   Genes: ECU08_0110-t26_1-p1 or ECU10_1520-t26_1-p1

108. Core oligosaccharide lipid A transport via ABC system (periplasm) (COLIPAabcppc)
   ATP [cytosol] + Core oligosaccharide lipid A [cytosol] + H2O [cytosol] -> ADP [cytosol] + Core oligosaccharide lipid A [extracellular space] + H+ [cytosol] + Phosphate [cytosol]
   Genes: ECU10_1230-t26_1-p1 or ECU11_1200-t26_1-p1

109. Core oligosaccharide lipid A transport via ABC system (periplasm to extracellular) (COLIPAabctexc)
   ATP [cytosol] + Core oligosaccharide lipid A [extracellular space] + H2O [cytosol] -> ADP [cytosol] + Core oligosaccharide lipid A [cytosol] + H+ [cytosol] + Phosphate [cytosol]
   Genes: ECU08_0110-t26_1-p1 or ECU10_1520-t26_1-p1

110. KDO(2)-lipid IV A transport via ABC system (periplasm) (K2L4Aabcppc)
   ATP [cytosol] + H2O [cytosol] + KDO(2)-lipid IV(A) [cytosol] -> ADP [cytosol] + H+ [cytosol] + KDO(2)-lipid IV(A) [extracellular space] + Phosphate [cytosol]
   Genes: ECU10_1230-t26_1-p1 or ECU11_1200-t26_1-p1

111. KDO(2)-lipid IV A transport via ABC system (periplasm to extracellular) (K2L4Aabctexc)
   ATP [cytosol] + H2O [cytosol] + KDO(2)-lipid IV(A) [extracellular space] -> ADP [cytosol] + H+ [cytosol] + KDO(2)-lipid IV(A) [cytosol] + Phosphate [cytosol]
   Genes: ECU08_0110-t26_1-p1 or ECU10_1520-t26_1-p1

Genes: ECU11_1340-t26_1-p1, ECU11_1580-t26_1-p1, ECU03_0390-t26_1-p1, ECU04_0210-t26_1-p1, ECU08_0110-t26_1-p1, ECU01_0200-t26_1-p1, ECU07_1500-t26_1-p1, ECU02_0330-t26_1-p1, ECU10_1520-t26_1-p1, ECU05_1190-t26_1-p1, ECU05_0410i-t26_1-p1, ECU10_1040-t26_1-p1, ECU10_1230-t26_1-p1, ECU11_1200-t26_1-p1, ECU10_0890-t26_1-p1, ECU10_0910-t26_1-p1, ECU01_1410-t26_1-p1, ECU03_0240-t26_1-p1, ECU06_1190-t26_1-p1